D-Arginine and D-ornithine metabolism in Staphylococcus aureus subsp. aureus NCTC 8325
Subsystem of 93061.132 (emmamglass/PATHGENN), a genome-scale metabolic model of Staphylococcus aureus subsp. aureus NCTC 8325. It holds 3 reactions and 2 genes.
The model file names no subsystems; reactions are grouped by the subsystem or pathway that their identifiers have in BiGG, VMH, KEGG or MetaCyc, so a group may be only a fragment of its pathway.
The model names genes by KEGG entries, such as sac:SACOL1800. These are probably homologs, not this organism's own genes.

1. D-Arginine:2-oxoglutarate aminotransferase, EC 2.6.1.21
   D-Arginine + 2-Oxo acid <=> 2-Oxo-5-guanidinopentanoate + D-Amino acid  (cytosol)
   Genes: sac:SACOL1800

2. D-Ornithine:2-oxoglutarate aminotransferase, EC 2.6.1.21
   D-Ornithine + 2-Oxo acid <=> 2-Oxo-5-aminovalerate + D-Amino acid  (cytosol)
   Genes: sac:SACOL1800

3. Ornithine Racemase, EC 5.1.1.10, 5.1.1.12, 5.1.1.9
   Ornithine <=> D-Ornithine  (cytosol)
   Genes: sac:SACOL2168